Cardiolipin Biosynthesis CL(15:0/22:0/i-22:0/23:0) (SMP0222281)

Organism: Homo sapiens
Category: Metabolite Pathway / Metabolic

Reactions among these elements
1. Dihydroxyacetone phosphate + NADH => Glycerol 3-phosphate + NAD; catalyst: Glycerol-3-phosphate dehydrogenase [NAD(+)], cytoplasmic (GPD1)
2. CDP-DG(15:0/15:0) + Glycerol 3-phosphate => PGP(15:0/15:0) + Cytidine monophosphate; catalyst: CDP-diacylglycerol--glycerol-3-phosphate 3-phosphatidyltransferase, mitochondrial

Proteins
Glycerol-3-phosphate dehydrogenase [NAD(+)], cytoplasmic (GPD1, P21695); 1-Acyl-sn-glycerol-3-phosphate acyltransferase epsilon (AGPAT5, Q9NUQ2); Phosphatidate cytidylyltransferase 2 (CDS2, O95674); CDP-diacylglycerol--glycerol-3-phosphate 3-phosphatidyltransferase, mitochondrial (PGS1, Q32NB8); Phosphatidylglycerophosphatase and protein-tyrosine phosphatase 1 (PTPMT1, Q8WUK0); Cardiolipin synthase (CRLS1, Q9UJA2); Glycerol-3-phosphate acyltransferase

Genes in the diagram
GPAM

Metabolites
CDP-DG(15:0/15:0); Coenzyme A; Cytidine monophosphate; Cytidine triphosphate; Dihydroxyacetone phosphate; Glycerol 3-phosphate; Hydrogen Ion; LysoPA(15:0/0:0); NAD; NADH; Oleoyl-CoA; PA(15:0/15:0); PG(16:0/16:0); PGP(15:0/15:0); Phosphate; Pyrophosphate; Tetradecanoyl-CoA ; Water

Description
Cardiolipin (CL) is an important component of the inner mitochondrial membrane where it constitutes about 20% of the total lipid composition. It is essential for the optimal function of numerous enzymes that are involved in mitochondrial energy metabolism (Wikipedia). Cardiolipin biosynthesis occurs mainly in the mitochondria, but there also exists an alternative synthesis route for CDP-diacylglycerol that takes place in the endoplasmic reticulum. This second route may supplement this pathway. All membrane-localized enzymes are coloured dark green in the image. First, dihydroxyacetone phosphate (or glycerone phosphate) from glycolysis is used by the cytosolic enzyme glycerol-3-phosphate dehydrogenase [NAD(+)] to synthesize sn-glycerol 3-phosphate. Second, the mitochondrial outer membrane enzyme glycerol-3-phosphate acyltransferase esterifies an acyl-group to the sn-1 position of sn-glycerol 3-phosphate to form 1-acyl-sn-glycerol 3-phosphate (lysophosphatidic acid or LPA). Third, the enzyme 1-acyl-sn-glycerol-3-phosphate acyltransferase converts LPA into phosphatidic acid (PA or 1,2-diacyl-sn-glycerol 3-phosphate) by esterifying an acyl-group to the sn-2 position of the glycerol backbone. PA is then transferred to the inner mitochondrial membrane to continue cardiolipin synthesis. Fourth, magnesium-dependent phosphatidate cytidylyltransferase catalyzes the conversion of PA into CDP-diacylglycerol. Fifth, CDP-diacylglycerol--glycerol-3-phosphate 3-phosphatidyltransferase synthesizes phosphatidylglycerophosphate (PGP). Sixth, phosphatidylglycerophosphatase and protein-tyrosine phosphatase dephosphorylates PGP to form phosphatidylglycerol (PG). Last, cardiolipin synthase catalyzes the synthesis of cardiolipin by transferring a phosphatidyl group from a second CDP-diacylglycerol to PG. It requires a divalent metal cation cofactor.

References
PMID 16678169, PMID 21173190, PMID 22409430, PMID 18238778, PMID 16460752, PMID 24549054, PMID 7772607, PMID 14702039, PMID 17974005